KDO2-Lipid A biosynthesis in Idiomarina loihiensis L2TR
Subsystem of Idiomarina_loihiensis_L2TR_SEED_model (yw595/SEED), a genome-scale metabolic model of Idiomarina loihiensis L2TR. It holds 13 reactions and 12 genes.

- UDP-N-acetylglucosamine + HMA -> UDP-3-O-(beta-hydroxymyristoyl)-N-acetylglucosamine + ACP in the cytosol. (R)-3-Hydroxytetradecanoly-[acyl-carrier-protein]:UDP-N-acetyl- (EC 2.3.1.129), encoded by peg.766.
- H2O + UDP-3-O-(beta-hydroxymyristoyl)-N-acetylglucosamine <-> Acetate + UDP-3-O-(beta-hydroxymyristoyl)-D-glucosamine in the cytosol. UDP-3-O-acetylglucosamine deacetylase (EC 3.5.1.-), encoded by peg.526.
- UDP-3-O-(beta-hydroxymyristoyl)-D-glucosamine + HMA -> H+ + UDP-2,3-bis(3-hydroxytetradecanoyl)glucosamine + ACP in the cytosol. UDP-3-O-(3-hydroxymyristoyl)glucosamine acyltransferase (EC 2.3.1.-), encoded by peg.768.
- H2O + UDP-2,3-bis(3-hydroxytetradecanoyl)glucosamine -> UMP + Lipid X in the cytosol. UDP-2,3-bis(3-hydroxytetradecanoyl)glucosamine diphosphatase (EC 3.6.1.-), encoded by peg.372.
- UDP-2,3-bis(3-hydroxytetradecanoyl)glucosamine + Lipid X <-> UDP + Lipid A disaccharide in the cytosol. UDP-2,3-bis(3-hydroxytetradecanoyl)-beta-D-glucosamine:2,3-bis-(3- (EC 2.4.1.182), encoded by peg.765.
- ATP + Lipid A disaccharide <-> ADP + Lipid IV(A) in the cytosol. ATP:2,3,2',3'-tetrakis(3-hydroxytetradecanoyl)-D-glucosaminyl-beta- (EC 2.7.1.130), encoded by peg.1087.
- CMP-KDO + Lipid IV(A) <-> CMP + KDO-lipid IV(A) in the cytosol. 3-deoxy-D-manno-octulosonic acid transferase (EC 2.-.-.-), encoded by peg.1063.
- CMP-KDO + KDO-lipid IV(A) <-> CMP + kdo2-lipid iva in the cytosol. 3-deoxy-D-manno-octulosonic acid transferase (EC 2.-.-.-), encoded by peg.1063.
- kdo2-lipid iva + Dodecanoyl-ACP -> Lauroyl-KDO2-lipid IV(A) + ACP in the cytosol. Endotoxin Synthesis (lauroyl transferase) (EC 2.3.1.-), encoded by peg.1965.
- H2O + Phosphoenolpyruvate + D-Arabinose5-phosphate -> Phosphate + H+ + 3-Deoxy-D-manno-octulosonate8-phosphate in the cytosol. 2-Dehydro-3-deoxy-D-octonate-8-phosphate (EC 4.1.2.16), encoded by peg.778.
- H2O + 3-Deoxy-D-manno-octulosonate8-phosphate -> Phosphate + H+ + KDO in the cytosol. 3-Deoxy-D-manno-octulosonate-8-phosphate 8-phosphohydrolase (EC 3.1.3.45), encoded by peg.484.
- CTP + KDO -> PPi + CMP-KDO in the cytosol. CTP:3-deoxy-D-manno-octulosonate cytidylyltransferase (EC 2.7.7.38), encoded by peg.1085.
- D-Arabinose5-phosphate <-> D-Ribulose5-phosphate in the cytosol. D-Arabinose-5-phosphate ketol-isomerase (EC 5.3.1.13), encoded by peg.485.

Genes: peg.372, peg.766, peg.1965, peg.1087, peg.778, peg.1085, peg.1063, peg.484, peg.526, peg.765, peg.485, peg.768